# Cardiolipin Biosynthesis CL(20:3(11Z,14Z,17Z)/18:0/22:5(7Z,10Z,13Z,16Z,19Z)/20:3(11Z,14Z,17Z)) (SMP0694548)

Organism: Rattus norvegicus
Category: Metabolite Pathway / Metabolic

## Description
Cardiolipin (CL) is an important component of the inner mitochondrial membrane where it constitutes about 20% of the total lipid composition. It is essential for the optimal function of numerous enzymes that are involved in mitochondrial energy metabolism (Wikipedia). Cardiolipin biosynthesis occurs mainly in the mitochondria, but there also exists an alternative synthesis route for CDP-diacylglycerol that takes place in the endoplasmic reticulum. This second route may supplement this pathway. All membrane-localized enzymes are coloured dark green in the image. First, dihydroxyacetone phosphate (or glycerone phosphate) from glycolysis is used by the cytosolic enzyme glycerol-3-phosphate dehydrogenase [NAD(+)] to synthesize sn-glycerol 3-phosphate. Second, the mitochondrial outer membrane enzyme glycerol-3-phosphate acyltransferase esterifies an acyl-group to the sn-1 position of sn-glycerol 3-phosphate to form 1-acyl-sn-glycerol 3-phosphate (lysophosphatidic acid or LPA). Third, the enzyme 1-acyl-sn-glycerol-3-phosphate acyltransferase converts LPA into phosphatidic acid (PA or 1,2-diacyl-sn-glycerol 3-phosphate) by esterifying an acyl-group to the sn-2 position of the glycerol backbone. PA is then transferred to the inner mitochondrial membrane to continue cardiolipin synthesis. Fourth, magnesium-dependent phosphatidate cytidylyltransferase catalyzes the conversion of PA into CDP-diacylglycerol. Fifth, CDP-diacylglycerol--glycerol-3-phosphate 3-phosphatidyltransferase synthesizes phosphatidylglycerophosphate (PGP). Sixth, phosphatidylglycerophosphatase and protein-tyrosine phosphatase dephosphorylates PGP to form phosphatidylglycerol (PG). Last, cardiolipin synthase catalyzes the synthesis of cardiolipin by transferring a phosphatidyl group from a second CDP-diacylglycerol to PG. It requires a divalent metal cation cofactor.

## References
PMID 15057822, PMID 22673903, PMID 15489334, PMID 15632090